Bacterial secretion system - Staphylococcus aureus subsp. aureus NCTC8325
KEGG pathway sao03070
Organism: Staphylococcus aureus subsp. aureus NCTC8325 (Prokaryotes > Bacteria > Bacilli > Staphylococcus)
Derived from the reference map by orthology, which does not show that the pathway is active here.
Class: Environmental Information Processing > Membrane transport

[Genes]
* SAOUHSC_01746: bifunctional preprotein translocase subunit SecD/SecF [K12257]
* secE (SAOUHSC_00516): preprotein translocase subunit SecE [K03073]
* secG (SAOUHSC_00801): preprotein translocase subunit SecG [K03075]
* secY (SAOUHSC_02989): accessory Sec system protein translocase subunit SecY2 [K03076]
* secY (SAOUHSC_02491): preprotein translocase subunit SecY [K03076]
* SAOUHSC_01747: preprotein translocase subunit YajC [K03210]
* SAOUHSC_02327: hypothetical protein [K03217]
* azi (SAOUHSC_02985): accessory Sec system translocase SecA2 [K03070; EC 7.4.2.8]
* secA (SAOUHSC_00769): preprotein translocase subunit SecA [K03070; EC 7.4.2.8]
* SAOUHSC_01205: signal recognition particle-docking protein FtsY [K03110]
* SAOUHSC_01207: signal recognition particle protein [K03106; EC 3.6.5.4]
* SAOUHSC_00329: mttA/Hcf106 family protein-like protein [K03116]
* SAOUHSC_00328: hypothetical protein [K03118]
